One subsystem of 4_gapfilling_aucome (AuReMe/MeneVal), a genome-scale metabolic model of an organism or community that the file does not name: 6 reactions and 7 genes.

- H+ + pyruvate + D-glyceraldehyde 3-phosphate => 1-deoxy-D-xylulose 5-phosphate + CO2 in the cytosol. 1-deoxy-D-xylulose 5-phosphate synthase, encoded by c0531.
- 1-deoxy-D-xylulose 5-phosphate + 2-iminoacetate + a thiocarboxylated-[ThiS sulfur-carrier protein] => 2-[(2R,5Z)-2-carboxy-4-methylthiazol-5(2H)-ylidene]ethyl phosphate + 2 H2O + a [ThiS sulfur-carrier protein] in the cytosol. thiazole synthase, encoded by c4947.
- H+ + ATP + a [ThiS sulfur-carrier protein] => diphosphate + a carboxy-adenylated-[ThiS sulfur-carrier protein] in the cytosol. Adenylyltransferase thiF, encoded by c4949.
- S-adenosyl-L-methionine + L-tyrosine + NADPH => 2-iminoacetate + 4-methylphenol + 5'-deoxyadenosine + L-methionine + NADP+ + H+ in the cytosol. 2-iminoacetate synthase, encoded by c4946.
- an [L-cysteine desulfurase]-S-sulfanyl-L-cysteine + a [ThiI sulfur-carrier protein]-L-cysteine => an [L-cysteine desulfurase]-L-cysteine + a [ThiI sulfur-carrier protein]-S-sulfanyl-L-cysteine in the cytosol. Cysteine desulfurase, encoded by (c2075) or (c3056) or (c3381).
- L-cysteine + an [L-cysteine desulfurase]-L-cysteine => L-alanine + an [L-cysteine desulfurase]-S-sulfanyl-L-cysteine in the cytosol. Cysteine desulfurase, encoded by (c3381) or (c3056) or (c2075).

Subsystem: thiazole component of thiamine diphosphate biosynthesis I